GCA_900447045.1 (dienerlab/2026_strain_course): acyl-[acyl-carrier protein] thioesterase pathway
Organism: an organism or community that the file does not name
6 reactions and 2 genes.

- H2O + Dodecanoyl-ACP → H+ + ACP + ddca in the cytosol. Dodecanoyl-[acyl-carrier-protein] hydrolase (EC 3.1.2.21), encoded by UAWH01000005_1_379 or UAWH01000014_1_131.
- H2O + Decanoyl-ACP → H+ + ACP + Decanoate in the cytosol. fatty-acyl-ACP hydrolase (EC 3.1.2.14), no gene assigned.
- H2O + Myristoyl-ACP → H+ + ACP + Myristic acid in the cytosol. fatty-acyl-ACP hydrolase (EC 3.1.2.14), no gene assigned.
- H2O + Octanoyl-ACP → H+ + ACP + octanoate in the cytosol. fatty-acyl-ACP hydrolase (EC 3.1.2.14), no gene assigned.
- H2O + Octadecanoyl-ACP → H+ + ACP + ocdca in the cytosol. fatty-acyl-ACP hydrolase (EC 3.1.2.14), no gene assigned.
- H2O + Stearoyl-[acyl-carrier protein] → H+ + ACP + ocdca in the cytosol. RXN-9548 (EC 3.1.2.14), no gene assigned.

Genes: UAWH01000005_1_379, UAWH01000014_1_131